Pathway: Biosynthesis of vancomycin group antibiotics - Flavobacteriaceae bacterium UJ101
KEGG pathway fbu01055
Organism: Flavobacteriaceae bacterium UJ101 (Prokaryotes > Bacteria > Bacteroidota > unclassified Flavobacteriaceae)
The steps and any description are KEGG's general ones. This genome's genes are matched to them by orthology.
Class: Metabolism > Metabolism of terpenoids and polyketides

## Reactions
- dTDP-glucose => dTDP-4-oxo-6-deoxy-D-glucose. dTDP-glucose <=> dTDP-4-oxo-6-deoxy-D-glucose + H2O (R06513, EC 4.2.1.46). Catalysed by dTDP-glucose 4,6-dehydratase: rfbB|rffG (UJ101_00549).
- dTDP-4-oxo-6-deoxy-D-glucose => dTDP-3,4-dioxo-2,6-dideoxy-D-glucose. dTDP-4-oxo-6-deoxy-D-glucose <=> dTDP-3,4-dioxo-2,6-dideoxy-D-glucose + H2O (R05518, EC 4.2.1.159). Catalysed by dTDP-4-dehydro-6-deoxy-alpha-D-glucopyranose 2,3-dehydratase: UJ101_00308, UJ101_00547.
